AGORA2 Clostridium botulinum H04402 065: Glyoxylate and dicarboxylate metabolism
Organism: Clostridium botulinum H04402 065
6 reactions and 10 genes.

reaction | equation | compartment | EC | gene rule | PMID
N,N-Dimethylformamide amidohydrolase | DMF|N,N-Dimethylmethanamide|N,N-Dimethylformamide + Water <-> Dimethylamine + Formate | cytosol | - | H04402_RS03535 | -
Glycoaldehyde:CO2 ligase | Carbon dioxide + glycolaldehyde -> proton + 3-hydroxypyruvate | cytosol | 4.1.1.40 | WP_003359012.1 or WP_012705265.1 or H04402_RS08935 | -
Glyoxylate Oxidase | glyoxylate + Water + Nicotinamide adenine dinucleotide -> 2 proton + Nicotinamide adenine dinucleotide - reduced + oxalate(2-) | cytosol | - | H04402_RS05835 or WP_014520300.1 | -
Glycerate Kinase | ATP + D-glycerate -> D-Glycerate 2-phosphate + ADP + proton | cytosol | 2.7.1.165, 2.7.1.31 | H04402_RS07220 | -
Phosphoglycolate Phosphatase | 2-phosphonatoglycolate(3-) + Water -> glycolate + hydrogenphosphate | cytosol | 3.1.3.18 | H04402_RS14300 or H04402_RS17195 | -
L(+)-tartrate dehydratase | L-tartrate -> Water + Oxaloacetate | cytosol | 4.2.1.32 | H04402_RS17340 | -